Nucleotide salvage pathway in Enterococcus faecalis ATCC 10100
Subsystem of AGORA2 Enterococcus faecalis ATCC 10100, a genome-scale metabolic model of Enterococcus faecalis ATCC 10100, version 2.01. It holds 4 reactions and 8 genes.

reaction | equation | compartment | EC | gene rule | PMID
ADPT: Adenine Phosphoribosyltransferase | Adenine + 5-Phospho-alpha-D-ribose 1-diphosphate -> AMP + Diphosphate | cytosol | 2.4.2.7, 2.4.2.8 | WOW_RS11565 or WP_002357441.1 | -
GUAPRT: Guanine Phosphoribosyltransferase | Guanine + 5-Phospho-alpha-D-ribose 1-diphosphate -> GMP + Diphosphate | cytosol | 2.4.2.22, 2.4.2.7, 2.4.2.8 | WP_002356260.1 or WOW_RS04725 | -
HXPRT: Hypoxanthine Phosphoribosyltransferase (Hypoxanthine) | Hypoxanthine + 5-Phospho-alpha-D-ribose 1-diphosphate -> IMP + Diphosphate | cytosol | 2.4.2.8 | WOW_RS04725 or WP_002356260.1 | -
UPPRT: uracil phosphoribosyltransferase | 5-Phospho-alpha-D-ribose 1-diphosphate + uracil -> Diphosphate + UMP | cytosol | 2.4.2.9 | (WP_002356624.1 or WOW_RS14615 or WP_002358353.1 or WOW_RS11725) and WOW_RS11725 | -